Glyoxylate and dicarboxylate metabolism - Shewanella sp. ANA-3
KEGG pathway shn00630
Organism: Shewanella sp. ANA-3 (Prokaryotes > Bacteria > other Gammaproteobacteria > Shewanella)
Projected from a reference pathway through KEGG orthologs, so not all of it need apply to this organism.
Class: Metabolism > Carbohydrate metabolism

Glyoxylate cycle (module M00012, complete in this genome)
1. Acetyl-CoA + Oxaloacetate <=> Citrate. Citrate + CoA <=> Acetyl-CoA + H2O + Oxaloacetate (R00351, EC 2.3.3.1). Catalysed by citrate synthase: Shewana3_1705.
2. Citrate <=> cis-Aconitate. Citrate <=> cis-Aconitate + H2O (R01325, EC 4.2.1.3). Catalysed by aconitate hydratase 2 / 2-methylisocitrate dehydratase: Shewana3_0433.
3. cis-Aconitate <=> Isocitrate. Isocitrate <=> cis-Aconitate + H2O (R01900, EC 4.2.1.3). Catalysed by aconitate hydratase 2 / 2-methylisocitrate dehydratase: Shewana3_0433.
4. Isocitrate => Glyoxylate. Isocitrate <=> Succinate + Glyoxylate (R00479, EC 4.1.3.1). Catalysed by isocitrate/methylisocitrate lyase: Shewana3_2942.
5. Acetyl-CoA + Glyoxylate <=> (S)-Malate. (S)-Malate + CoA <=> Acetyl-CoA + H2O + Glyoxylate (R00472, EC 2.3.3.9). Catalysed by malate synthase: Shewana3_2943.
6. (S)-Malate <=> Oxaloacetate. (S)-Malate + NAD+ <=> Oxaloacetate + NADH + H+ (R00342, EC 1.1.1.37). Catalysed by malate dehydrogenase: Shewana3_3509.

Photorespiration (module M00532, partly present)
1. D-Ribulose 1,5-bisphosphate => 2-Phosphoglycolate + 3-Phospho-D-glycerate. Reaction R03140. No gene is listed for this step.
2. 2-Phosphoglycolate => Glycolate. 2-Phosphoglycolate + H2O <=> Glycolate + Orthophosphate (R01334, EC 3.1.3.18). Catalysed by phosphoglycolate phosphatase: Shewana3_2565, Shewana3_3887.
3. Glycolate + Oxygen <=> Glyoxylate + Hydrogen peroxide. Reaction R00475. No gene is listed for this step.
4. Hydrogen peroxide => Oxygen. 2 Hydrogen peroxide <=> Oxygen + 2 H2O (R00009, EC 1.11.1.6). Catalysed by catalase: Shewana3_0908, Shewana3_2683.
5. From the product of step 3: Glyoxylate + L-Glutamate => 2-Oxoglutarate + Glycine. Glycine + 2-Oxoglutarate <=> Glyoxylate + L-Glutamate (R00372, EC 2.6.1.44). Catalysed by alanine-glyoxylate transaminase / serine-glyoxylate transaminase / serine-pyruvate transaminase: Shewana3_0360.
* Alternative to step 5: Glyoxylate => Glycine. L-Alanine + Glyoxylate <=> Pyruvate + Glycine (R00369, EC 2.6.1.44). Catalysed by alanine-glyoxylate transaminase / serine-glyoxylate transaminase / serine-pyruvate transaminase: Shewana3_0360.
6. Glycine => L-Serine. 5,10-Methylenetetrahydrofolate + Glycine + H2O <=> Tetrahydrofolate + L-Serine (R00945, EC 2.1.2.1). Catalysed by glycine hydroxymethyltransferase: Shewana3_1094.
7. L-Serine + Glyoxylate <=> Hydroxypyruvate + Glycine (R00588, EC 2.6.1.45). Catalysed by alanine-glyoxylate transaminase / serine-glyoxylate transaminase / serine-pyruvate transaminase: Shewana3_0360.
8. Hydroxypyruvate => D-Glycerate. D-Glycerate + NAD+ <=> Hydroxypyruvate + NADH + H+ (R01388, EC 1.1.1.29). Catalysed by glycerate dehydrogenase: Shewana3_3201.
9. D-Glycerate => 3-Phospho-D-glycerate. Reaction R01514. No gene is listed for this step.
10. From the product of step 7: Glycine => Ammonia. Glycine + Tetrahydrofolate + NAD+ <=> 5,10-Methylenetetrahydrofolate + Ammonia + CO2 + NADH + H+ (R01221, EC 1.4.1.27). Catalysed by glycine cleavage system P protein (glycine dehydrogenase): Shewana3_3499; dihydrolipoyl dehydrogenase: Shewana3_0428; glycine cleavage system T protein (aminomethyltransferase): Shewana3_3501; glycine cleavage system H protein: Shewana3_3500.

Further reactions
* Acetyl-CoA => Acetoacetyl-CoA. 2 Acetyl-CoA <=> CoA + Acetoacetyl-CoA (R00238, EC 2.3.1.9). Catalysed by acetyl-CoA C-acetyltransferase: Shewana3_2771.
* Formate <=> CO2. Formate + NAD+ <=> H+ + CO2 + NADH (R00519, EC 1.17.1.9). Catalysed by formate dehydrogenase major subunit: Shewana3_3298, Shewana3_3916, Shewana3_3920; formate dehydrogenase iron-sulfur subunit: Shewana3_3917, Shewana3_3921; formate dehydrogenase subunit gamma: Shewana3_0709, Shewana3_3918, Shewana3_3922, Shewana3_2091.
* Glycolate <=> Glyoxylate. Glycolate + NAD+ <=> Glyoxylate + NADH + H+ (R00717, EC 1.1.1.29). Catalysed by glycerate dehydrogenase: Shewana3_3201.
* L-Glutamate => L-Glutamine. ATP + L-Glutamate + Ammonia <=> ADP + Orthophosphate + L-Glutamine (R00253, EC 6.3.1.2). Catalysed by glutamine synthetase: Shewana3_0300, Shewana3_3098.
* D-Glycerate <=> 2-Hydroxy-3-oxopropanoate. D-Glycerate + NAD+ <=> 2-Hydroxy-3-oxopropanoate + NADH + H+ (R01745, EC 1.1.1.60). Catalysed by 2-hydroxy-3-oxopropionate reductase: Shewana3_2554.
* D-Glycerate <=> 2-Hydroxy-3-oxopropanoate. D-Glycerate + NADP+ <=> 2-Hydroxy-3-oxopropanoate + NADPH + H+ (R01747, EC 1.1.1.60). Catalysed by 2-hydroxy-3-oxopropionate reductase: Shewana3_2554.
* D-Glycerate => 2-Phospho-D-glycerate. D-Glycerate + ATP <=> 2-Phospho-D-glycerate + ADP (R08572, EC 2.7.1.165). Catalysed by glycerate 2-kinase: Shewana3_2685.
* Acetate => Acetyl-CoA. ATP + Acetate + CoA <=> AMP + Diphosphate + Acetyl-CoA (R00235, EC 6.2.1.1). Catalysed by acetyl-CoA synthetase: Shewana3_2523.
* 4-Hydroxy-2-oxoglutarate <=> Pyruvate + Glyoxylate (R00470, EC 4.1.3.42). Catalysed by 2-dehydro-3-deoxyphosphogluconate aldolase / (4S)-4-hydroxy-2-oxoglutarate aldolase: Shewana3_2148.
* N-Formylderivatives => Formate. 10-Formyltetrahydrofolate + H2O <=> Formate + Tetrahydrofolate (R00944, EC 3.5.1.10). Catalysed by formyltetrahydrofolate deformylase: Shewana3_2821.

Modules complete in this genome
* Glyoxylate cycle (M00012)
* Glycine cleavage system (M00621)
